UMP biosynthesis III in an organism or community that the file does not name
Subsystem of output_pathwaytools_HS (PaulineGHG/aucomana), a genome-scale metabolic model of an organism or community that the file does not name. It holds 5 reactions and 8 genes.

- 2 ATP + hydrogencarbonate + L-glutamine + H2O → L-glutamate + carbamoyl phosphate + 2 ADP + phosphate + 2 H+ in the cytosol. carbamoyl-phosphate synthase, encoded by (CP000802_1_0035) or (CP000802_1_0036).
- L-aspartate + carbamoyl phosphate ⇌ H+ + phosphate + N-carbamoyl-L-aspartate in the cytosol. aspartate carbamoyltransferase, encoded by (CP000802_1_4499) or (CP000802_1_4500).
- (S)-dihydroorotate + H2O ⇌ H+ + N-carbamoyl-L-aspartate in the cytosol. dihydroorotase, homodimeric type, encoded by CP000802_1_1179.
- orotidine 5'-phosphate + diphosphate ⇌ 5-phospho-α-D-ribose 1-diphosphate + orotate in the cytosol. orotate phosphoribosyltransferase, encoded by CP000802_1_3853.
- H+ + orotidine 5'-phosphate → CO2 + UMP in the cytosol. orotidine 5'-phosphate decarboxylase / HUMPS family, encoded by (CP000802_1_4439) or (CP000802_1_1386).